Transport, periplasmatic in Salmonella enterica subsp enterica serovar Agona str 55 U 08 (part 2 of 2)
Subsystem of AGORA2 Salmonella enterica subsp enterica serovar Agona str 55 U 08, a genome-scale metabolic model of Salmonella enterica subsp enterica serovar Agona str 55 U 08, version 2.01. It holds 434 reactions.

reaction | equation | compartment | EC | gene rule | PMID
Gly-Cys diffusion extracellular to periplasm | Gly-Cys [extracellular space] <=> Gly-Cys [periplasm] | several | - | - | -
Gly-Cys ABC transporter, periplasmatic | ATP [cytosol] + Gly-Cys [periplasm] + H2O [cytosol] => ADP [cytosol] + Gly-Cys [cytosol] + H+ [cytosol] + phosphate [cytosol] | several | - | - | -
Glycerol diffusion extracellular to periplasm | Glycerol [extracellular space] <=> Glycerol [periplasm] | several | - | - | -
Glycerol Transport via Channel, periplasmatic | Glycerol [cytosol] <=> Glycerol [periplasm] | several | - | - | -
Glycyl-L-glutamine diffusion extracellular to periplasm | Glycyl-L-glutamine [extracellular space] <=> Glycyl-L-glutamine [periplasm] | several | - | - | -
Glycyl-L-glutamine transport via ABC system, periplasmatic | ATP [cytosol] + Glycyl-L-glutamine [periplasm] + H2O [cytosol] => ADP [cytosol] + Glycyl-L-glutamine [cytosol] + H+ [cytosol] + phosphate [cytosol] | several | - | - | -
Glycyl-L-glutamate diffusion extracellular to periplasm | Glycyl-L-glutamate [extracellular space] <=> Glycyl-L-glutamate [periplasm] | several | - | - | -
Glycyl-L-glutamate transport via ABC system, periplasmatic | ATP [cytosol] + Glycyl-L-glutamate [periplasm] + H2O [cytosol] => ADP [cytosol] + Glycyl-L-glutamate [cytosol] + H+ [cytosol] + phosphate [cytosol] | several | - | - | -
Glycylleucine diffusion extracellular to periplasm | Glycylleucine [extracellular space] <=> Glycylleucine [periplasm] | several | - | - | -
Transport of Glycylleucine by the Apical Pept1 Amino Acid Transporters, periplasmatic | Glycylleucine [periplasm] + H+ [periplasm] => Glycylleucine [cytosol] + H+ [cytosol] | several | - | - | -
Glycyl-L-methionine diffusion extracellular to periplasm | Glycyl-L-methionine [extracellular space] <=> Glycyl-L-methionine [periplasm] | several | - | - | -
Glycyl-L-methionine transport via ABC system, periplasmatic | ATP [cytosol] + Glycyl-L-methionine [periplasm] + H2O [cytosol] => ADP [cytosol] + Glycyl-L-methionine [cytosol] + H+ [cytosol] + phosphate [cytosol] | several | - | - | -
Glycylphenylalanine diffusion extracellular to periplasm | Glycylphenylalanine [extracellular space] <=> Glycylphenylalanine [periplasm] | several | - | - | -
Glycyl-L-phenylalanine transport via ABC system, periplasmatic | ATP [cytosol] + Glycylphenylalanine [periplasm] + H2O [cytosol] => ADP [cytosol] + Glycylphenylalanine [cytosol] + H+ [cytosol] + phosphate [cytosol] | several | - | - | -
Glycylproline diffusion extracellular to periplasm | Glycylproline [extracellular space] <=> Glycylproline [periplasm] | several | - | - | -
Glycyl-L-proline transport via ABC system, periplasmatic | ATP [cytosol] + Glycylproline [periplasm] + H2O [cytosol] => ADP [cytosol] + Glycylproline [cytosol] + H+ [cytosol] + phosphate [cytosol] | several | - | - | -
Glycyl-L-tyrosine diffusion extracellular to periplasm | Glycyl-L-tyrosine [extracellular space] <=> Glycyl-L-tyrosine [periplasm] | several | - | - | -
Glycyl-L-tyrosine transport via ABC system, periplasmatic | ATP [cytosol] + Glycyl-L-tyrosine [periplasm] + H2O [cytosol] => ADP [cytosol] + Glycyl-L-tyrosine [cytosol] + H+ [cytosol] + phosphate [cytosol] | several | - | - | -
Glycine diffusion extracellular to periplasm | Glycine [extracellular space] <=> Glycine [periplasm] | several | - | - | -
Glycine Reversible Transport via Proton Symport, periplasmatic | Glycine [periplasm] + H+ [periplasm] <=> Glycine [cytosol] + H+ [cytosol] | several | - | - | -
Guanosine diffusion extracellular to periplasm | Guanosine [extracellular space] <=> Guanosine [periplasm] | several | - | - | -
Guanosine Transport in via Proton Symport Reversible, periplasmatic | Guanosine [periplasm] + H+ [periplasm] <=> Guanosine [cytosol] + H+ [cytosol] | several | - | - | -
Water diffusion extracellular to periplasm | H2O [extracellular space] <=> H2O [periplasm] | several | - | - | -
H2O Transport via Diffusion, periplasmatic | H2O [periplasm] <=> H2O [cytosol] | several | - | - | -
Hydrogen sulfide diffusion extracellular to periplasm | Hydrogen sulfide [extracellular space] <=> Hydrogen sulfide [periplasm] | several | - | - | -
h2s transport (diffusion), periplasmatic | Hydrogen sulfide [periplasm] <=> Hydrogen sulfide [cytosol] | several | - | - | -
Hexadecanoate (n-C16:0) diffusion extracellular to periplasm | Hexadecanoate (n-C16:0) [extracellular space] <=> Hexadecanoate (n-C16:0) [periplasm] | several | - | - | -
Hexadecanoate transport via proton symport, periplasmatic | H+ [periplasm] + Hexadecanoate (n-C16:0) [periplasm] => H+ [cytosol] + Hexadecanoate (n-C16:0) [cytosol] | several | - | - | -
Mercury (Hg+2) ABC transporter, periplasmatic | ATP [cytosol] + H2O [cytosol] + Hg2+ [cytosol] => ADP [cytosol] + H+ [cytosol] + Hg2+ [periplasm] + phosphate [cytosol] | several | - | - | -
Hg2+ diffusion extracellular to periplasm | Hg2+ [extracellular space] <=> Hg2+ [periplasm] | several | - | - | -
L-histidine diffusion extracellular to periplasm | L-histidine [extracellular space] <=> L-histidine [periplasm] | several | - | - | -
Transport of L-Histidine by Y+ Transporter, periplasmatic | L-histidine [cytosol] <=> L-histidine [periplasm] | several | - | - | -
L-histidine transport via ABC system, periplasmatic | ATP [cytosol] + H2O [cytosol] + L-histidine [periplasm] => ADP [cytosol] + H+ [cytosol] + L-histidine [cytosol] + phosphate [cytosol] | several | 3.6.3.21 | - | -
L histidine transport in via proton symport, periplasmatic | H+ [periplasm] + L-histidine [periplasm] => H+ [cytosol] + L-histidine [cytosol] | several | - | - | -
Hypoxanthine diffusion extracellular to periplasm | Hypoxanthine [extracellular space] <=> Hypoxanthine [periplasm] | several | - | - | -
Hypoxanthine transport irreversible, periplasmatic | Hypoxanthine [periplasm] => Hypoxanthine [cytosol] | several | - | - | -
proton diffusion extracellular to periplasm | H+ [extracellular space] <=> H+ [periplasm] | several | - | - | -
L-Idonate diffusion extracellular to periplasm | L-Idonate [extracellular space] <=> L-Idonate [periplasm] | several | - | - | -
L-idonate transport via proton symport, reversible, periplasmatic | H+ [periplasm] + L-Idonate [periplasm] <=> H+ [cytosol] + L-Idonate [cytosol] | several | 3.6.3 | - | -
L-isoleucine diffusion extracellular to periplasm | L-isoleucine [extracellular space] <=> L-isoleucine [periplasm] | several | - | - | -
L-isoleucine transport via ABC system, periplasmatic | ATP [cytosol] + H2O [cytosol] + L-isoleucine [periplasm] => ADP [cytosol] + H+ [cytosol] + L-isoleucine [cytosol] + phosphate [cytosol] | several | - | - | -
L-isoleucine reversible transport via proton symport, periplasmatic | H+ [periplasm] + L-isoleucine [periplasm] <=> H+ [cytosol] + L-isoleucine [cytosol] | several | - | - | -
myo-inositol diffusion extracellular to periplasm | myo-inositol [extracellular space] <=> myo-inositol [periplasm] | several | - | - | -
Transport of Inositol via Proton Symport, periplasmatic | H+ [periplasm] + myo-inositol [periplasm] <=> H+ [cytosol] + myo-inositol [cytosol] | several | - | - | -
Inosine diffusion extracellular to periplasm | Inosine [extracellular space] <=> Inosine [periplasm] | several | - | - | -
Inosine Transport in via Proton Symport, Reversible, periplasmatic | H+ [periplasm] + Inosine [periplasm] <=> H+ [cytosol] + Inosine [cytosol] | several | - | - | -
Isoniazid diffusion extracellular to periplasm | Isoniazid [extracellular space] <=> Isoniazid [periplasm] | several | - | - | -
Isoniazid permease, periplasmatic | Isoniazid [periplasm] <=> Isoniazid [cytosol] | several | - | - | -
potassium diffusion extracellular to periplasm | potassium [extracellular space] <=> potassium [periplasm] | several | - | - | -
potassium transport via uniport reversible (facilitated diffusion), periplasmatic | potassium [periplasm] <=> potassium [cytosol] | several | - | - | -
potassium proton antiporter irreversible, periplasmatic | H+ [periplasm] + potassium [cytosol] => H+ [cytosol] + potassium [periplasm] | several | - | - | -
D-lactate diffusion extracellular to periplasm | D-lactate [extracellular space] <=> D-lactate [periplasm] | several | - | - | -
D-Lactate Transport via Proton Symport, periplasmatic | H+ [periplasm] + D-lactate [periplasm] <=> H+ [cytosol] + D-lactate [cytosol] | several | - | - | -
L-lactate diffusion extracellular to periplasm | L-lactate [extracellular space] <=> L-lactate [periplasm] | several | - | - | -
L-Lactate Reversible Transport via Proton Symport, periplasmatic | H+ [periplasm] + L-lactate [periplasm] <=> H+ [cytosol] + L-lactate [cytosol] | several | - | - | -
L-leucine diffusion extracellular to periplasm | L-leucine [extracellular space] <=> L-leucine [periplasm] | several | - | - | -
L-leucine transport via ABC system, periplasmatic | ATP [cytosol] + H2O [cytosol] + L-leucine [periplasm] => ADP [cytosol] + H+ [cytosol] + L-leucine [cytosol] + phosphate [cytosol] | several | - | - | -
L-leucine reversible transport via proton symport, periplasmatic | H+ [periplasm] + L-leucine [periplasm] <=> H+ [cytosol] + L-leucine [cytosol] | several | - | - | -
Glycodeoxycholic Acid diffusion extracellular to periplasm | Glycodeoxycholic Acid [extracellular space] <=> Glycodeoxycholic Acid [periplasm] | several | - | - | -
Maltohexaose diffusion extracellular to periplasm | Maltohexaose [extracellular space] <=> Maltohexaose [periplasm] | several | - | - | -
maltohexaose transport via ABC system, periplasmatic | ATP [cytosol] + H2O [cytosol] + Maltohexaose [periplasm] => ADP [cytosol] + H+ [cytosol] + Maltohexaose [cytosol] + phosphate [cytosol] | several | - | - | -
maltotriose diffusion extracellular to periplasm | maltotriose [extracellular space] <=> maltotriose [periplasm] | several | - | - | -
Maltotriose transport via ABC system, periplasmatic | ATP [cytosol] + H2O [cytosol] + maltotriose [periplasm] => ADP [cytosol] + H+ [cytosol] + maltotriose [cytosol] + phosphate [cytosol] | several | 3.6.3 | - | -
Maltose diffusion extracellular to periplasm | Maltose [extracellular space] <=> Maltose [periplasm] | several | - | - | -
maltose transport via ABC system, periplasmatic | ATP [cytosol] + H2O [cytosol] + Maltose [periplasm] => ADP [cytosol] + H+ [cytosol] + Maltose [cytosol] + phosphate [cytosol] | several | 3.6.3.19 | - | -
maltose transport via PEP:Pyr PTS, periplasmatic | Maltose [periplasm] + Phosphoenolpyruvate [cytosol] => Maltose 6-phosphate [cytosol] + Pyruvate [cytosol] | several | - | - | -
(S)-malate(2-) diffusion extracellular to periplasm | L-malate [extracellular space] <=> L-malate [periplasm] | several | - | - | -
na1[c]/malate symporter, periplasmatic | L-malate [periplasm] + Sodium [periplasm] <=> L-malate [cytosol] + Sodium [cytosol] | several | - | - | -
L-malate reversible transport via proton symport, periplasmatic | H+ [periplasm] + L-malate [periplasm] <=> H+ [cytosol] + L-malate [cytosol] | several | - | - | -
Malate transport via proton symport (2 H), periplasmatic | 2 H+ [periplasm] + L-malate [periplasm] => 2 H+ [cytosol] + L-malate [cytosol] | several | - | - | -
D-Mannose 6-phosphate diffusion extracellular to periplasm | D-Mannose 6-phosphate [extracellular space] <=> D-Mannose 6-phosphate [periplasm] | several | - | - | -
Mannose-6-phosphate transport via phosphate antiport, periplasmatic | D-Mannose 6-phosphate [periplasm] + 2 phosphate [cytosol] => D-Mannose 6-phosphate [cytosol] + 2 phosphate [periplasm] | several | - | - | -
mannotriose (beta-1,4) diffusion extracellular to periplasm | mannotriose (beta-1,4) [extracellular space] <=> mannotriose (beta-1,4) [periplasm] | several | - | - | -
mannotriose transport via ABC transporter, periplasmatic | ATP [cytosol] + H2O [cytosol] + mannotriose (beta-1,4) [periplasm] => ADP [cytosol] + H+ [cytosol] + mannotriose (beta-1,4) [cytosol] + phosphate [cytosol] | several | - | - | -
D-Mannose diffusion extracellular to periplasm | D-Mannose [extracellular space] <=> D-Mannose [periplasm] | several | - | - | -
mannose transport via ABC transporter, periplasmatic | ATP [cytosol] + H2O [cytosol] + D-Mannose [periplasm] => ADP [cytosol] + H+ [cytosol] + D-Mannose [cytosol] + phosphate [cytosol] | several | - | - | -
D-mannose transport via PEP:Pyr PTS, periplasmatic | D-Mannose [periplasm] + Phosphoenolpyruvate [cytosol] => D-Mannose 6-phosphate [cytosol] + Pyruvate [cytosol] | several | - | - | -
Melibiose diffusion extracellular to periplasm | Melibiose [extracellular space] <=> Melibiose [periplasm] | several | - | - | -
melibiose transport via ABC system (import), periplasmatic | ATP [cytosol] + H2O [cytosol] + Melibiose [periplasm] => ADP [cytosol] + H+ [cytosol] + Melibiose [cytosol] + phosphate [cytosol] | several | - | - | -
Melibiose transport in via symport, reversible, periplasmatic | H+ [periplasm] + Melibiose [periplasm] <=> H+ [cytosol] + Melibiose [cytosol] | several | - | - | -
methanol diffusion extracellular to periplasm | methanol [extracellular space] <=> methanol [periplasm] | several | - | - | -
Methanol Diffusion, periplasmatic | methanol [periplasm] <=> methanol [cytosol] | several | - | - | -
L-methionyl-L-alanine diffusion extracellular to periplasm | L-methionyl-L-alanine [extracellular space] <=> L-methionyl-L-alanine [periplasm] | several | - | - | -
L-methionyl-L-alanine transport via ABC system, periplasmatic | ATP [cytosol] + H2O [cytosol] + L-methionyl-L-alanine [periplasm] => ADP [cytosol] + H+ [cytosol] + L-methionyl-L-alanine [cytosol] + phosphate [cytosol] | several | - | - | -
L-methionine-R-sulfoxide diffusion extracellular to periplasm | L-methionine-R-sulfoxide [extracellular space] <=> L-methionine-R-sulfoxide [periplasm] | several | - | - | -
L-methionine R-oxide transport via ABC system, periplasmatic | ATP [cytosol] + H2O [cytosol] + L-methionine-R-sulfoxide [periplasm] => ADP [cytosol] + H+ [cytosol] + L-methionine-R-sulfoxide [cytosol] + phosphate [cytosol] | several | - | - | -
L-Methionine Sulfoxide diffusion extracellular to periplasm | L-Methionine Sulfoxide [extracellular space] <=> L-Methionine Sulfoxide [periplasm] | several | - | - | -
L-methionine S-oxide transport via ABC system, periplasmatic | ATP [cytosol] + H2O [cytosol] + L-Methionine Sulfoxide [periplasm] => ADP [cytosol] + H+ [cytosol] + L-Methionine Sulfoxide [cytosol] + phosphate [cytosol] | several | - | - | -
D-Methionine diffusion extracellular to periplasm | D-Methionine [extracellular space] <=> D-Methionine [periplasm] | several | - | - | -
D-methionine transport via ABC system, periplasmatic | ATP [cytosol] + H2O [cytosol] + D-Methionine [periplasm] => ADP [cytosol] + H+ [cytosol] + D-Methionine [cytosol] + phosphate [cytosol] | several | - | - | -
L-methionine diffusion extracellular to periplasm | L-methionine [extracellular space] <=> L-methionine [periplasm] | several | - | - | -
L-methionine transport via ABC system, periplasmatic | ATP [cytosol] + H2O [cytosol] + L-methionine [periplasm] => ADP [cytosol] + H+ [cytosol] + L-methionine [cytosol] + phosphate [cytosol] | several | - | - | -
magnesium diffusion extracellular to periplasm | magnesium [extracellular space] <=> magnesium [periplasm] | several | - | - | -
magnesium transport via ABC system, periplasmatic | ATP [cytosol] + H2O [cytosol] + magnesium [periplasm] => ADP [cytosol] + H+ [cytosol] + magnesium [cytosol] + phosphate [cytosol] | several | - | - | -
magnesium transport in/out via permease (no H+), periplasmatic | magnesium [cytosol] <=> magnesium [periplasm] | several | - | - | -
Menaquinone Secretion/ Uptake (Menaquinone 8), periplasmatic | Menaquinone 8 [cytosol] <=> Menaquinone 8 [periplasm] | several | - | - | -
Menaquinone 8 diffusion extracellular to periplasm | Menaquinone 8 [extracellular space] <=> Menaquinone 8 [periplasm] | several | - | - | -
Mn2+ diffusion extracellular to periplasm | Mn2+ [extracellular space] <=> Mn2+ [periplasm] | several | - | - | -
manganese transport via ABC system, periplasmatic | ATP [cytosol] + H2O [cytosol] + Mn2+ [periplasm] => ADP [cytosol] + H+ [cytosol] + Mn2+ [cytosol] + phosphate [cytosol] | several | - | - | -
manganese transport in via proton symport, periplasmatic | H+ [periplasm] + Mn2+ [periplasm] => H+ [cytosol] + Mn2+ [cytosol] | several | - | - | -
D-Mannitol diffusion extracellular to periplasm | D-Mannitol [extracellular space] <=> D-Mannitol [periplasm] | several | - | - | -
mannitol transport via PEP:Pyr PTS, periplasmatic | D-Mannitol [periplasm] + Phosphoenolpyruvate [cytosol] => D-Mannitol 1-phosphate [cytosol] + Pyruvate [cytosol] | several | - | - | -
Sodium diffusion extracellular to periplasm | Sodium [extracellular space] <=> Sodium [periplasm] | several | - | - | -
sodium transport out via proton antiport, periplasmatic | H+ [periplasm] + Sodium [cytosol] => H+ [cytosol] + Sodium [periplasm] | several | - | - | -
Nitrosochloramphenicol diffusion extracellular to periplasm | Nitrosochloramphenicol [extracellular space] <=> Nitrosochloramphenicol [periplasm] | several | - | - | -
Transport of Ammonium ion, periplasmatic | Ammonium [periplasm] <=> Ammonium [cytosol] | several | - | - | -
Ammonium diffusion extracellular to periplasm | Ammonium [extracellular space] <=> Ammonium [periplasm] | several | - | - | -
nickel diffusion extracellular to periplasm | nickel [extracellular space] <=> nickel [periplasm] | several | - | - | -
nickel transport via ABC system, periplasmatic | ATP [cytosol] + H2O [cytosol] + nickel [periplasm] => ADP [cytosol] + H+ [cytosol] + nickel [cytosol] + phosphate [cytosol] | several | - | - | -
NMN diffusion extracellular to periplasm | NMN [extracellular space] <=> NMN [periplasm] | several | - | - | -
NMN permease, periplasmatic | NMN [periplasm] => NMN [cytosol] | several | - | - | -
Nitrite diffusion extracellular to periplasm | Nitrite [extracellular space] <=> Nitrite [periplasm] | several | - | - | -
nitrite transport in via proton symport, irreversible, periplasmatic | H+ [periplasm] + Nitrite [periplasm] => H+ [cytosol] + Nitrite [cytosol] | several | - | - | -
nitrate transport in via nitrite antiport, periplasmatic | Nitrite [cytosol] + Nitrate [periplasm] => Nitrite [periplasm] + Nitrate [cytosol] | several | - | - | -
Nitrate diffusion extracellular to periplasm | Nitrate [extracellular space] <=> Nitrate [periplasm] | several | - | - | -
nitrate transport in via proton symport, periplasmatic | H+ [periplasm] + Nitrate [periplasm] => H+ [cytosol] + Nitrate [cytosol] | several | - | - | -
Nitrazepam, Benzalin, Neozepam diffusion extracellular to periplasm | Nitrazepam, Benzalin, Neozepam [extracellular space] <=> Nitrazepam, Benzalin, Neozepam [periplasm] | several | - | - | -
O2 transport in via diffusion, periplasmatic | O2 [periplasm] => O2 [cytosol] | several | - | - | -
O2 diffusion extracellular to periplasm | O2 [extracellular space] <=> O2 [periplasm] | several | - | - | -
Oxaloacetate diffusion extracellular to periplasm | Oxaloacetate [extracellular space] <=> Oxaloacetate [periplasm] | several | 5.3.2.2 | - | -
Oxaloacetate transport in via proton symport reversible, periplasmatic | H+ [periplasm] + Oxaloacetate [periplasm] <=> H+ [cytosol] + Oxaloacetate [cytosol] | several | - | - | -
octadecanoate (n-C18:0) diffusion extracellular to periplasm | octadecanoate (n-C18:0) [extracellular space] <=> octadecanoate (n-C18:0) [periplasm] | several | - | - | -
Octadecanoate transport via proton symport, periplasmatic | H+ [periplasm] + octadecanoate (n-C18:0) [periplasm] => H+ [cytosol] + octadecanoate (n-C18:0) [cytosol] | several | - | - | -
Oxalate secretion by diffusion, periplasmatic | oxalate(2-) [cytosol] => oxalate(2-) [periplasm] | several | - | - | -
oxalate(2-) diffusion extracellular to periplasm | oxalate(2-) [extracellular space] <=> oxalate(2-) [periplasm] | several | - | - | -
Lead diffusion extracellular to periplasm | Lead [extracellular space] <=> Lead [periplasm] | several | - | - | -
Lead (Pb+2) ABC transporter, periplasmatic | ATP [cytosol] + H2O [cytosol] + Lead [cytosol] => ADP [cytosol] + H+ [cytosol] + Lead [periplasm] + phosphate [cytosol] | several | - | - | -
p-Cresol diffusion extracellular to periplasm | p-Cresol [extracellular space] <=> p-Cresol [periplasm] | several | - | - | -
p-cresol transport via proton symport, periplasmatic | H+ [periplasm] + p-Cresol [periplasm] <=> H+ [cytosol] + p-Cresol [cytosol] | several | - | - | -
Protoheme diffusion extracellular to periplasm | Protoheme [extracellular space] <=> Protoheme [periplasm] | several | - | - | -
Heme transport via ABC system, periplasmatic | ATP [cytosol] + H2O [cytosol] + Protoheme [periplasm] => ADP [cytosol] + H+ [cytosol] + Protoheme [cytosol] + phosphate [cytosol] | several | - | - | -
L-phenylalanine diffusion extracellular to periplasm | L-phenylalanine [extracellular space] <=> L-phenylalanine [periplasm] | several | - | - | -
L-phenylalanine transport via proton symport, periplasmatic | H+ [periplasm] + L-phenylalanine [periplasm] => H+ [cytosol] + L-phenylalanine [cytosol] | several | - | - | -
Transport of L-Phenylalanine  via Diffusion, periplasmatic | L-phenylalanine [periplasm] <=> L-phenylalanine [cytosol] | several | - | - | -
Pimelate diffusion extracellular to periplasm | Pimelate [extracellular space] <=> Pimelate [periplasm] | several | - | - | -
pimelate transport via diffusion, reversible, periplasmatic | Pimelate [periplasm] <=> Pimelate [cytosol] | several | - | - | -
phosphate transport via ABC system, periplasmatic | ATP [cytosol] + H2O [cytosol] + phosphate [periplasm] => ADP [cytosol] + H+ [cytosol] + 2 phosphate [cytosol] | several | - | - | -
PIt6b irreversible, periplasmatic | H+ [periplasm] + phosphate [periplasm] => H+ [cytosol] + phosphate [cytosol] | several | - | - | -
PIt7ir, periplasmatic | 3 Sodium [periplasm] + phosphate [periplasm] => 3 Sodium [cytosol] + phosphate [cytosol] | several | - | - | -
hydrogenphosphate diffusion extracellular to periplasm | phosphate [extracellular space] <=> phosphate [periplasm] | several | - | - | -
(R)-Pantothenate diffusion extracellular to periplasm | (R)-Pantothenate [extracellular space] <=> (R)-Pantothenate [periplasm] | several | - | - | -
Pantothenate sodium symporter, periplasmatic | Sodium [periplasm] + (R)-Pantothenate [periplasm] => Sodium [cytosol] + (R)-Pantothenate [cytosol] | several | - | - | -
Propionate transport via proton symport reversible, periplasmatic | H+ [cytosol] + Propionate [cytosol] <=> H+ [periplasm] + Propionate [periplasm] | several | - | - | -
propionate diffusion extracellular to periplasm | Propionate [extracellular space] <=> Propionate [periplasm] | several | - | - | -
Diphosphate exporter, periplasmatic | Diphosphate [cytosol] => Diphosphate [periplasm] | several | - | - | -
Diphosphate diffusion extracellular to periplasm | Diphosphate [extracellular space] <=> Diphosphate [periplasm] | several | - | - | -
Phenylpropanoate diffusion extracellular to periplasm | Phenylpropanoate [extracellular space] <=> Phenylpropanoate [periplasm] | several | - | - | -
3-phenylpropionate transport via proton symport, reversible, periplasmatic | H+ [periplasm] + Phenylpropanoate [periplasm] <=> H+ [cytosol] + Phenylpropanoate [cytosol] | several | - | - | -
L-proline diffusion extracellular to periplasm | L-proline [extracellular space] <=> L-proline [periplasm] | several | - | - | -
Transport of Proline via Pat4, periplasmatic | L-proline [periplasm] <=> L-proline [cytosol] | several | - | - | -
L-proline transport via ABC system, periplasmatic | ATP [cytosol] + H2O [cytosol] + L-proline [periplasm] => ADP [cytosol] + H+ [cytosol] + phosphate [cytosol] + L-proline [cytosol] | several | - | - | -
L proline transport in via proton symport, periplasmatic | H+ [periplasm] + L-proline [periplasm] => H+ [cytosol] + L-proline [cytosol] | several | - | - | -
Na+/Proline-L Symporter, periplasmatic | Sodium [periplasm] + L-proline [periplasm] => Sodium [cytosol] + L-proline [cytosol] | several | - | - | -
Putrescine diffusion extracellular to periplasm | Putrescine [extracellular space] <=> Putrescine [periplasm] | several | - | - | -
Putrescine-ABC transport, periplasmatic | ATP [cytosol] + H2O [cytosol] + Putrescine [periplasm] => ADP [cytosol] + H+ [cytosol] + phosphate [cytosol] + Putrescine [cytosol] | several | 3.6.3.31 | - | -
putrescine transport in via proton symport, periplasmatic | H+ [periplasm] + Putrescine [periplasm] => H+ [cytosol] + Putrescine [cytosol] | several | - | - | -
pyruvate diffusion extracellular to periplasm | Pyruvate [extracellular space] <=> Pyruvate [periplasm] | several | - | - | -
D-ribose diffusion extracellular to periplasm | D-ribose [extracellular space] <=> D-ribose [periplasm] | several | - | - | -
D-ribose transport via ABC system, periplasmatic | ATP [cytosol] + H2O [cytosol] + D-ribose [periplasm] => ADP [cytosol] + H+ [cytosol] + phosphate [cytosol] + D-ribose [cytosol] | several | 3.6.3.17 | - | -
D-ribose transport out via ABC system, periplasmatic | ATP [cytosol] + H2O [cytosol] + D-ribose [cytosol] => ADP [cytosol] + H+ [cytosol] + phosphate [cytosol] + D-ribose [periplasm] | several | - | - | -
L-Rhamnose diffusion extracellular to periplasm | L-Rhamnose [extracellular space] <=> L-Rhamnose [periplasm] | several | - | - | -
L-rhamnose transport via proton symport, periplasmatic | H+ [periplasm] + L-Rhamnose [periplasm] <=> H+ [cytosol] + L-Rhamnose [cytosol] | several | - | - | -
Salicin diffusion extracellular to periplasm | Salicin [extracellular space] <=> Salicin [periplasm] | several | - | - | -
salicin transport via PEP:Pyr PTS, periplasmatic | Phosphoenolpyruvate [cytosol] + Salicin [periplasm] => Pyruvate [cytosol] + Salicin 6-phosphate [cytosol] | several | - | - | -
D-glucitol diffusion extracellular to periplasm | D-glucitol [extracellular space] <=> D-glucitol [periplasm] | several | - | - | -
D sorbitol transport via PEPPyr PTS, periplasmatic | Phosphoenolpyruvate [cytosol] + D-glucitol [periplasm] => Pyruvate [cytosol] + D-Sorbitol 6-phosphate [cytosol] | several | - | - | -
D sorbitol transport in via proton symport, periplasmatic | H+ [periplasm] + D-glucitol [periplasm] <=> H+ [cytosol] + D-glucitol [cytosol] | several | - | - | -
selenite diffusion extracellular to periplasm | selenite [extracellular space] <=> selenite [periplasm] | several | - | - | -
selenate diffusion extracellular to periplasm | selenate [extracellular space] <=> selenate [periplasm] | several | - | - | -
D-serine diffusion extracellular to periplasm | D-serine [extracellular space] <=> D-serine [periplasm] | several | - | - | -
d_Serine transport via proton symport, periplasmatic | H+ [periplasm] + D-serine [periplasm] <=> H+ [cytosol] + D-serine [cytosol] | several | - | - | -
L-serine diffusion extracellular to periplasm | L-serine [extracellular space] <=> L-serine [periplasm] | several | - | - | -
Major Facilitator (Mfs) Tcdb:2.A.18.8.1, periplasmatic | H+ [periplasm] + L-serine [periplasm] => H+ [cytosol] + L-serine [cytosol] | several | - | - | -
Major Facilitator (Mfs) Tcdb:2.A.1.44.1, periplasmatic | L-serine [periplasm] <=> L-serine [cytosol] | several | - | - | -
Siroheme diffusion extracellular to periplasm | Siroheme [extracellular space] <=> Siroheme [periplasm] | several | - | - | -
Siroheme transport via ABC system, periplasmatic | ATP [cytosol] + H2O [cytosol] + Siroheme [periplasm] => ADP [cytosol] + H+ [cytosol] + phosphate [cytosol] + Siroheme [cytosol] | several | - | - | -
sulfate diffusion extracellular to periplasm | sulfate [extracellular space] <=> sulfate [periplasm] | several | - | - | -
sulfate transport via ABC system, periplasmatic | ATP [cytosol] + H2O [cytosol] + sulfate [periplasm] => ADP [cytosol] + H+ [cytosol] + phosphate [cytosol] + sulfate [cytosol] | several | 3.6.3.25 | - | -
Spermidine diffusion extracellular to periplasm | Spermidine [extracellular space] <=> Spermidine [periplasm] | several | - | - | -
spermidine transport via ABC system, periplasmatic | ATP [cytosol] + H2O [cytosol] + Spermidine [periplasm] => ADP [cytosol] + H+ [cytosol] + phosphate [cytosol] + Spermidine [cytosol] | several | 3.6.3.31 | - | -
Sucrose diffusion extracellular to periplasm | Sucrose [extracellular space] <=> Sucrose [periplasm] | several | - | - | -
sucrose transport via PEP:Pyr PTS, periplasmatic | Phosphoenolpyruvate [cytosol] + Sucrose [periplasm] => Pyruvate [cytosol] + Sucrose 6-phosphate [cytosol] | several | - | - | -
Taurine diffusion extracellular to periplasm | Taurine [extracellular space] <=> Taurine [periplasm] | several | - | - | -
Taurocholate diffusion extracellular to periplasm | taurocholate [extracellular space] <=> taurocholate [periplasm] | several | - | - | -
taurochenodeoxycholate diffusion extracellular to periplasm | taurochenodeoxycholate [extracellular space] <=> taurochenodeoxycholate [periplasm] | several | - | - | -
Taurodeoxycholic acid diffusion extracellular to periplasm | Taurodeoxycholic acid [extracellular space] <=> Taurodeoxycholic acid [periplasm] | several | - | - | -
Thiamin diffusion extracellular to periplasm | Thiamin [extracellular space] <=> Thiamin [periplasm] | several | - | - | -
thiamine transport via ABC system, periplasmatic | ATP [cytosol] + H2O [cytosol] + Thiamin [periplasm] => ADP [cytosol] + H+ [cytosol] + phosphate [cytosol] + Thiamin [cytosol] | several | - | - | -
L-threonine diffusion extracellular to periplasm | L-threonine [extracellular space] <=> L-threonine [periplasm] | several | - | - | -
L-threonine reversible transport via proton symport, periplasmatic | H+ [periplasm] + L-threonine [periplasm] <=> H+ [cytosol] + L-threonine [cytosol] | several | - | - | -
Thymidine diffusion extracellular to periplasm | Thymidine [extracellular space] <=> Thymidine [periplasm] | several | - | - | -
Thymidine Transport in via Proton Symport Reversible, periplasmatic | H+ [periplasm] + Thymidine [periplasm] <=> H+ [cytosol] + Thymidine [cytosol] | several | - | - | -
Trimethylamine N-oxide diffusion extracellular to periplasm | Trimethylamine N-oxide [extracellular space] <=> Trimethylamine N-oxide [periplasm] | several | - | - | -
trimethylamine diffusion extracellular to periplasm | trimethylamine [extracellular space] <=> trimethylamine [periplasm] | several | - | - | -
Trehalose diffusion extracellular to periplasm | Trehalose [extracellular space] <=> Trehalose [periplasm] | several | - | - | -
trehalose transport via PEP:Pyr PTS, periplasmatic | Phosphoenolpyruvate [cytosol] + Trehalose [periplasm] => Pyruvate [cytosol] + alpha,alpha-Trehalose 6-phosphate [cytosol] | several | 2.7.1.69 | - | -
L-tryptophan diffusion extracellular to periplasm | L-tryptophan [extracellular space] <=> L-tryptophan [periplasm] | several | - | - | -
L-tryptophan reversible transport via proton symport, periplasmatic | H+ [periplasm] + L-tryptophan [periplasm] <=> H+ [cytosol] + L-tryptophan [cytosol] | several | - | - | -
thiosulfate(2-) diffusion extracellular to periplasm | thiosulfate(2-) [extracellular space] <=> thiosulfate(2-) [periplasm] | several | - | - | -
thiosulfate transport via ABC system, periplasmatic | ATP [cytosol] + H2O [cytosol] + thiosulfate(2-) [periplasm] => ADP [cytosol] + H+ [cytosol] + phosphate [cytosol] + thiosulfate(2-) [cytosol] | several | 3.6.3.25 | - | -
tetradecanoate (n-C14:0) diffusion extracellular to periplasm | tetradecanoate (n-C14:0) [extracellular space] <=> tetradecanoate (n-C14:0) [periplasm] | several | - | - | -
Tetradecanoate transport via proton symport, periplasmatic | H+ [periplasm] + tetradecanoate (n-C14:0) [periplasm] => H+ [cytosol] + tetradecanoate (n-C14:0) [cytosol] | several | - | - | -
L-tyrosine diffusion extracellular to periplasm | L-tyrosine [extracellular space] <=> L-tyrosine [periplasm] | several | - | - | -
L-tyrosine reversible transport via proton symport, periplasmatic | H+ [periplasm] + L-tyrosine [periplasm] <=> H+ [cytosol] + L-tyrosine [cytosol] | several | - | - | -
uracil diffusion extracellular to periplasm | uracil [extracellular space] <=> uracil [periplasm] | several | - | - | -
uracil transport in via proton symport, periplasmatic | H+ [periplasm] + uracil [periplasm] => H+ [cytosol] + uracil [cytosol] | several | - | - | -
Uridine diffusion extracellular to periplasm | Uridine [extracellular space] <=> Uridine [periplasm] | several | - | - | -
Uridine Transport in via Proton Symport Reversible, periplasmatic | H+ [periplasm] + Uridine [periplasm] <=> H+ [cytosol] + Uridine [cytosol] | several | - | - | -
L-valine diffusion extracellular to periplasm | L-valine [extracellular space] <=> L-valine [periplasm] | several | - | - | -
L-valine transport via ABC system, periplasmatic | ATP [cytosol] + H2O [cytosol] + L-valine [periplasm] => ADP [cytosol] + H+ [cytosol] + phosphate [cytosol] + L-valine [cytosol] | several | - | - | -
L-valine reversible transport via proton symport, periplasmatic | H+ [periplasm] + L-valine [periplasm] <=> H+ [cytosol] + L-valine [cytosol] | several | - | - | -
Xanthine diffusion extracellular to periplasm | Xanthine [extracellular space] <=> Xanthine [periplasm] | several | - | - | -
xanthine transport in via proton symport, periplasmatic | H+ [periplasm] + Xanthine [periplasm] => H+ [cytosol] + Xanthine [cytosol] | several | - | - | -
xanthosine diffusion extracellular to periplasm | xanthosine [extracellular space] <=> xanthosine [periplasm] | several | - | - | -
Xanthosine transport via proton symport (periplasm), periplasmatic | H+ [periplasm] + xanthosine [periplasm] <=> H+ [cytosol] + xanthosine [cytosol] | several | - | - | -
aldehydo-D-xylose diffusion extracellular to periplasm | aldehydo-D-xylose [extracellular space] <=> aldehydo-D-xylose [periplasm] | several | - | - | -
D-xylose transport via ABC system, periplasmatic | ATP [cytosol] + H2O [cytosol] + aldehydo-D-xylose [periplasm] => ADP [cytosol] + H+ [cytosol] + phosphate [cytosol] + aldehydo-D-xylose [cytosol] | several | - | - | -
D-Xylose Reversible Transport, periplasmatic | aldehydo-D-xylose [periplasm] <=> aldehydo-D-xylose [cytosol] | several | - | - | -
Zinc diffusion extracellular to periplasm | Zinc [extracellular space] <=> Zinc [periplasm] | several | - | - | -
zinc transport via ABC system, periplasmatic | ATP [cytosol] + H2O [cytosol] + Zinc [periplasm] => ADP [cytosol] + H+ [cytosol] + phosphate [cytosol] + Zinc [cytosol] | several | 3.6.3.5 | - | -